Vitamin B6 metabolism in Dermacoccus nishinomiyaensis
Subsystem of Dermacoccus_nishinomiyaensis (opencobra/cobratoolbox), a genome-scale metabolic model of Dermacoccus nishinomiyaensis. It holds 10 reactions and 8 genes.

1. Erythrose 4-phosphate dehydrogenase (E4PD), EC 1.2.1.72
   D-Erythrose 4-phosphate + H2O + NAD+ <-> 4-Phospho-D-erythronate + 2 H+ + NADH  (cytosol)
   Genes: g.244937.CDS.1933

2. Pyridoxine biosynthesis glutamine amidotransferase (PLPS)
   Glyceraldehyde 3-phosphate + L-glutamine + D-ribulose 5-phosphate(2-) -> L-glutamate(1-) + 3 H2O + H+ + phosphate + Pyridoxal 5-phosphate  (cytosol)
   Genes: g.244937.CDS.1744 or g.244937.CDS.1782

3. O-Phospho-4-hydroxy-L-threonine:2-oxoglutarate aminotransferase (OHPBAT), EC 2.6.1.52
   L-glutamate(1-) + 2-Oxo-3-hydroxy-4-phosphobutanoate <-> 2-Oxoglutarate + O-Phospho-4-hydroxy-L-threonine  (cytosol)
   Genes: g.244937.CDS.2125

4. 4-Hydroxy-L-threonine synthase (4HTHRS), EC 4.2.3, 4.2.3.1
   H2O + O-Phospho-4-hydroxy-L-threonine -> 4-Hydroxy-L-threonine + phosphate  (cytosol)
   Genes: g.244937.CDS.823

5. Pyridoxamine Kinase (PYDAMK), EC 2.7.1.35
   ATP + Pyridoxamine -> ADP + H+ + Pyridoxamine 5-phosphate  (cytosol)
   Genes: g.244937.CDS.189 or g.244937.CDS.296

6. Pyridoxamine 5-Phosphate Oxidase (PYAM5POr)
   H2O + O2 + Pyridoxamine 5-phosphate -> Hydrogen peroxide + Ammonium + Pyridoxal 5-phosphate  (cytosol)
   Genes: g.244937.CDS.2411

7. Pyridoxal Kinase (PYDXK), EC 2.7.1.35
   ATP + Pyridoxal -> ADP + H+ + Pyridoxal 5-phosphate  (cytosol)
   Genes: g.244937.CDS.189 or g.244937.CDS.296

8. Pyridoxine Kinase (PYDXNK), EC 2.7.1.35
   ATP + Pyridoxine -> ADP + H+ + Pyridoxine 5-phosphate  (cytosol)
   Genes: g.244937.CDS.189 or g.244937.CDS.296

9. Pyridoxine 5-Phosphate Oxidase (PDX5PO)
   O2 + Pyridoxine 5-phosphate -> Hydrogen peroxide + Pyridoxal 5-phosphate  (cytosol)
   Genes: g.244937.CDS.2411

10. pyridoxine 5-phosphate oxidase (anaerboic (PDX5PO2)
   NAD+ + Pyridoxine 5-phosphate -> H+ + NADH + Pyridoxal 5-phosphate  (cytosol)

Genes: g.244937.CDS.823, g.244937.CDS.1933, g.244937.CDS.2125, g.244937.CDS.2411, g.244937.CDS.1744, g.244937.CDS.1782, g.244937.CDS.189, g.244937.CDS.296